One subsystem of Clostridium_sp__ASF356_SEED_model (gregmedlock/bagm), a genome-scale metabolic model of Clostridium sp. MD294: 4 reactions and 2 genes.
The model file names no subsystems; reactions are grouped by the subsystem or pathway that their identifiers have in BiGG, VMH, KEGG or MetaCyc, so a group may be only a fragment of its pathway.

reaction | equation | compartment | EC | gene rule | PMID
rxn11610 | H2O + 4-Carboxy-2-hydroxymuconate semialdehyde ⇌ Formate + H+ + 4-Methylene-2-oxoglutarate | cytosol_0 | 3.7.1.- | fig|97138.36.peg.2192 | -
4-Carboxymuconolactone carboxy-lyase | H+ + 4-Carboxymuconolactone → CO2 + 3-oxoadipate-enol-lactone | cytosol_0 | 4.1.1.44 | fig|97138.36.peg.1023 | -
rxn03873 | 2 H2O + 6-Ketoxycyclohex-1-ene-1-carboxyl-CoA ⇌ H+ + 3-Hydroxypimelyl-CoA | cytosol_0 | 3.7.1.-, 3.7.1.21 | fig|97138.36.peg.2192 | -
4 hydroxybenzoate NADPH oxygen oxidoreductase 1 hydroxylating decarboxylating | CO2 + H2O + NADP + Quinol → 2 H+ + NADPH + O2 + 4-Hydroxybenzoate | cytosol_0 | 1.14.13.64 | unknown gene | -

Genes: fig|97138.36.peg.2192, fig|97138.36.peg.1023

Subsystem: Benzoate degradation